Streptomycin biosynthesis - Microbacterium sp. 1.5R
KEGG pathway micr00521
Organism: Microbacterium sp. 1.5R (Prokaryotes > Bacteria > Actinomycetota > Microbacterium)
Projected from a reference pathway through KEGG orthologs, so not all of it need apply to this organism.
Class: Metabolism > Biosynthesis of other secondary metabolites

Streptomycin is an aminocyclitol-aminoglycoside antibiotic produced by Streptomyces griseus. Streptomycin consists of aminocyclitol (streptidine), 6-deoxyhexose (streptose), and N-methyl-L-glucosamine moieties, which are formed by independent biosynthetic pathways. All of the moieties are derived from D-glucose. The streptidine moiety is synthesized via myo-inositol, which is then oxidized at C-1 and transaminated to give scyllo-inosamine. After phosphorylation, the compound is transamidinated by arginine. The same procedure is repeated at the C-3 position. The streptose moiety is made from D-glucose via a dTDP-glucose pathway. The exact biosynthetic route for the N-methyl-L-glucosamine moiety is unknown, though the biosynthetic gene cluster have been proposed.

dTDP-L-Rha biosynthesis, Glc-1P => dTDP-L-Rha (module M00793, complete in this genome):
Step 1: D-Glucose 1-phosphate => dTDP-glucose. dTTP + D-Glucose 1-phosphate <=> Diphosphate + dTDP-glucose (R02328, EC 2.7.7.24). Catalysed by glucose-1-phosphate thymidylyltransferase: BMW26_05995.
Step 2: dTDP-glucose => dTDP-4-oxo-6-deoxy-D-glucose. dTDP-glucose <=> dTDP-4-oxo-6-deoxy-D-glucose + H2O (R06513, EC 4.2.1.46). Catalysed by dTDP-glucose 4,6-dehydratase: BMW26_06000.
Step 3: dTDP-4-oxo-6-deoxy-D-glucose <=> dTDP-4-dehydro-beta-L-rhamnose (R06514, EC 5.1.3.13). Catalysed by dTDP-4-dehydrorhamnose 3,5-epimerase/reductase: BMW26_06005.
Step 4: dTDP-4-dehydro-beta-L-rhamnose => dTDP-L-rhamnose. dTDP-L-rhamnose + NADP+ <=> dTDP-4-dehydro-beta-L-rhamnose + NADPH + H+ (R02777, EC 1.1.1.133). Catalysed by dTDP-4-dehydrorhamnose 3,5-epimerase/reductase: BMW26_06005.

Further reactions:
  D-Glucose 1-phosphate <=> D-Glucose 6-phosphate (R08639, EC 5.4.2.2). Catalysed by phosphoglucomutase: BMW26_14775.
  1D-myo-Inositol 3-phosphate => myo-Inositol. 1D-myo-Inositol 3-phosphate + H2O <=> myo-Inositol + Orthophosphate (R01187, EC 3.1.3.25). Catalysed by myo-inositol-1(or 4)-monophosphatase: BMW26_03940.
  D-Glucose => D-Glucose 6-phosphate. ATP + D-Glucose <=> ADP + D-Glucose 6-phosphate (R00299, EC 2.7.1.2). Catalysed by glucokinase: BMW26_15990; glucokinase: BMW26_00620, BMW26_04590, BMW26_16405.

Modules complete in this genome:
  dTDP-L-Rha biosynthesis, Glc-1P => dTDP-L-Rha (M00793)
